# Triacylglycerol Degradation TG(20:1(13Z)/18:1(11Z)/18:2(9Z,12Z)) (SMP0013802, PW014666)

Organism: Arabidopsis thaliana
Category: Metabolite Pathway / Metabolic

## Description
In higher plants, the primary seed storage reserve is triacylglycerol rather than carbohydrates. Thus, triacylglycerol degradation is an important pathway from which plants obtain energy for growth. First, triacylglycerol lipase, an enzyme localized to the oil body (storage vacuole) membrane, catalyzes the conversion of a triglyceride into a 1,2-diglyceride. Second, the predicted enzyme diglyceride lipase (coloured orange in the image) is theorized to catalyze the conversion of a 1,2-diglyceride iinto a 2-acylglycerol. Third, a 2-acylglycerol is spontaneously converted into a 1-monoglyceride. Fourth, acylhydrolase catalyzes the conversion of a 1-monoglyceride into glycerol. Fifth, glycerol kinase catalyzes the conversion of glycerol into glycerol 3-phosphate. Sixth, glycerol-3-phosphate dehydrogenase (coloured dark green in the image), localized to the mitochondrial inner membrane, catalyzes the conversion of glycerol 3-phosphate into glycerone phosphate.

## Proteins
glycerol kinase (NHO1, Q9M8L4); acylhydrolase (DSEL, O49523); glycerol 3-phosphate transporter (?, Z0Z000); glycerol-3-phosphate dehydrogenase (SDP6, Q9SS48); diglyceride lipase (?, Z0Z000); triacylglycerol lipase (SDP1, Q9LZA6)

## Metabolites
Adenosine diphosphate; Adenosine triphosphate; DG(20:1(13Z)/18:1(11Z)/0:0); Glycerol; Glycerol 3-phosphate; Glycerone phosphate; Hydrogen Ion; Linoleic acid; MG(0:0/18:1(11Z)/0:0); MG(18:1(11Z)/0:0/0:0); Paullinic acid; TG(20:1(13Z)/18:1(11Z)/18:2(9Z,12Z)); Water; an electron-transfer quinone; cis-Vaccenic acid; electron-transfer quinol

## Reactions and transport
1. Water + TG(20:1(13Z)/18:1(11Z)/18:2(9Z,12Z)) => Linoleic acid + Hydrogen Ion + DG(20:1(13Z)/18:1(11Z)/0:0); enzyme: triacylglycerol lipase (SDP1); EC 3.1.1.3
2. Water + DG(20:1(13Z)/18:1(11Z)/0:0) => Hydrogen Ion + Paullinic acid + MG(0:0/18:1(11Z)/0:0); enzyme: diglyceride lipase (?); EC 3.1.1.34/3.1.1.79
3. MG(0:0/18:1(11Z)/0:0) => MG(18:1(11Z)/0:0/0:0); spontaneous
4. Water + MG(18:1(11Z)/0:0/0:0) => Glycerol + Hydrogen Ion + cis-Vaccenic acid; enzyme: acylhydrolase (DSEL); EC 3.1.1.23
5. Glycerol + Adenosine triphosphate <=> Adenosine diphosphate + Hydrogen Ion + Glycerol 3-phosphate; enzyme: glycerol kinase (NHO1); EC 2.7.1.30
6. Transport: Glycerol 3-phosphate [Cytosol] => Glycerol 3-phosphate [Mitochondrial Inner Membrane]; transporter: glycerol 3-phosphate transporter (?)
7. Glycerol 3-phosphate + an electron-transfer quinone => Glycerone phosphate + electron-transfer quinol; enzyme: glycerol-3-phosphate dehydrogenase (SDP6); EC 1.1.5.3

## Linked pathways
diacylglycerol and triacylglycerol biosynthesis via TG(20:1(13Z)/18:1(11Z)/18:2(9Z,12Z))

## References
PMID 22303259, PMID 21477884, PMID 14756771, PMID 12586344, PMID 11130712, PMID 27862469, PMID 11130713